Phosphonate and phosphinate metabolism in an organism or community that the file does not name
Subsystem of BPE_RA2 (Devlin-Moyer/macaw), a genome-scale metabolic model of an organism or community that the file does not name. It holds 4 reactions and 12 genes.

1. 2-Phosphonoacetaldehyde phosphonohydrolase, EC 3.11.1.1
   H2O + Phosphonoacetaldehyde <-> Orthophosphate + Acetaldehyde  (system)
   Genes: BP2275

2. acetyl-CoA:demethylphosphinothricin N-acetyltransferase, EC 2.3.1.183
   Acetyl-CoA + Demethylphosphinothricin <-> CoA + N-Acetyldemethylphosphinothricin  (system)
   Genes: BP0213 or BP2495

3. acetyl-CoA:phosphinothricin N-acetyltransferase, EC 2.3.1.183
   Acetyl-CoA + L-Phosphinothricin <-> CoA + N-Acetylphosphinothricin  (system)
   Genes: BP0213 or BP2495

4. ATP:methylphosphonate 5-triphosphoribosyltransferase, EC 2.7.8.37
   ATP + Methylphosphonate -> Adenine + alpha-D-Ribose 1-methylphosphonate 5-triphosphate  (system)
   Genes: BP2397 or BP3460 or BP0723 or BP2591 or BP1826 or BP2296 or BP1986 or BP3240 or BP3718